AGORA2 Campylobacter jejuni subsp jejuni 1893: Citric acid cycle
Organism: Campylobacter jejuni subsp jejuni 1893
19 reactions and 19 genes.

reaction | equation | compartment | EC | gene rule | PMID
succinate dehyrdogenase | Flavin adenine dinucleotide reduced + Ubiquinone-8 ⇌ Flavin adenine dinucleotide oxidized + Ubiquinol-8 | cytosol | 1.3.99.1 | (CJE79_RS08420 or CJE79_RS00655) and (CJE79_RS08425 or CJE79_RS00660) | -
aconitase (half-reaction A, Citrate hydro-lyase) | Citrate ⇌ cis-Aconitate + Water | cytosol | 4.2.1.3 | CJE79_RS07535 | -
aconitase (half-reaction B, Isocitrate hydro-lyase) | cis-Aconitate + Water ⇌ Isocitrate | cytosol | 4.2.1.3 | CJE79_RS07535 | -
Isocitrate Dehydrogenase (NADP) | Isocitrate + Nicotinamide adenine dinucleotide phosphate → 2-Oxoglutarate + Carbon dioxide + Nicotinamide adenine dinucleotide phosphate - reduced | cytosol | 1.1.1.42 | 889234.3.347_10.peg or 889234.3.347_10.peg | -
2-oxoglutarate synthase (rev) | Carbon dioxide + Reduced ferredoxin + Succinyl-CoA ⇌ 2-Oxoglutarate + Coenzyme A + Oxidized ferredoxin + proton | cytosol | 1.2.7.3 | 889234.3.351_16.peg | -
citrate synthase | Acetyl-CoA + Water + Oxaloacetate → Citrate + Coenzyme A + proton | cytosol | 2.3.3.1, 2.3.3.16, 2.3.3.3 | - | -
Oxaloacetate synthase, reversible | Citrate + Coenzyme A + proton ⇌ Acetyl-CoA + Water + Oxaloacetate | cytosol | 2.3.3.1, 2.3.3.3, 4.1.3.7 | 889234.3.238.peg | -
Malate Dehydrogenase | L-malate + Nicotinamide adenine dinucleotide ⇌ proton + Nicotinamide adenine dinucleotide - reduced + Oxaloacetate | cytosol | 1.1.1.299, 1.1.1.37 | 889234.3.348_38.peg | -
ITP oxaloacetate carboxy lyase adding ITP phosphoenolpyruvate forming, irreversible | ITP(3-) + Oxaloacetate → Carbon dioxide + IDP(3-) + Phosphoenolpyruvate | cytosol | - | CJE79_RS07600 | -
phosphoenolpyruvate carboxykinase | ATP + Oxaloacetate → ADP + Carbon dioxide + Phosphoenolpyruvate | cytosol | 4.1.1.49 | 889234.3.1666_20.peg | -
fumarate reductase | Fumarate + Menaquinol 8 → Menaquinone 8 + Succinate | cytosol | 1.3.99.1 | (CJE79_RS00660 or CJE79_RS08425) or unknown genes and WP_002930174.1 and unknown genes or ((CJE79_RS08425 or CJE79_RS00660) and (CJE79_RS08420 or CJE79_RS00655)) | -
Malate dehydrogenase (menaquinone 8 as acceptor) | L-malate + Menaquinone 8 → Menaquinol 8 + Oxaloacetate | cytosol | 1.1.5.4 | 889234.3.1629_40.peg | -
succinate dehydrogenase | Flavin adenine dinucleotide oxidized + Succinate ⇌ Flavin adenine dinucleotide reduced + Fumarate | cytosol | 1.3.5.2 | (unknown gene and (CJE79_RS08425 or CJE79_RS00660) and (CJE79_RS08420 or CJE79_RS00655)) or WP_002930174.1 | -
fumarate reductase | Fumarate + Ubiquinol-8 → Ubiquinone-8 + Succinate | cytosol | 1.3.99.1 | - | -
succinate dehydrogenase (irreversible) | Ubiquinone-8 + Succinate → Fumarate + Ubiquinol-8 | cytosol | 1.3.5.2 | - | -
Fumarase | Fumarate + Water ⇌ L-malate | cytosol | 4.2.1.2 | 889234.3.872_36.peg or 889234.3.921_36.peg | -
(S)-Malate:FAD oxidoreductase, irreversible | Flavin adenine dinucleotide oxidized + L-malate → Flavin adenine dinucleotide reduced + Oxaloacetate | cytosol | - | CJE79_RS00555 or WP_002868692.1 | -
Malate dehydrogenase (ubiquinone 8 as acceptor) | L-malate + Ubiquinone-8 → Oxaloacetate + Ubiquinol-8 | cytosol | 1.1.5.4 | 889234.3.1629_40.peg | -
succinyl-CoA synthetase (ADP-forming) | ATP + Coenzyme A + Succinate ⇌ ADP + hydrogenphosphate + Succinyl-CoA | cytosol | 6.2.1.5 | 889234.3.349_21.peg or 889234.3.350_20.peg | -